One subsystem of Bifidobacterium longum NCC2705 (yash-yadav-official/Community_FastSL), a genome-scale metabolic model of Bifidobacterium longum NCC2705: 4 reactions and 3 genes.

1. D-Fructose 1-Phosphate D-Glyceraldehyde-3-Phosphate-Lyase, EC 4.1.2.13
   D-Fructose 1-phosphate ⇌ Dihydroxyacetone phosphate + D-Glyceraldehyde  (cytoplasm)
   Genes: 206672.9.peg.1294

2. xylose isomerase, EC 5.3.1.5
   D-glucose ⇌ D-Fructose  (cytoplasm)
   Genes: 206672.9.peg.1757

3. Hexokinase (D-Fructose:ATP), EC 2.7.1.1, 2.7.1.4
   ATP + D-Fructose → ADP + D-Fructose 6-phosphate + H+  (cytoplasm)

4. D-Fructose-6-phosphate D-erythrose-4-phosphate-lyase, EC 4.1.2.22
   D-Fructose 6-phosphate + phosphate → Acetyl phosphate + D-Erythrose 4-phosphate + H2O  (cytoplasm)
   Genes: 206672.9.peg.662

Genes: 206672.9.peg.662, 206672.9.peg.1294, 206672.9.peg.1757

Subsystem: Fructose and mannose metabolism